Organism: Rattus norvegicus
Category: Metabolic

Summary
A triglyceride (TG, triacylglycerol, TAG, or triacylglyceride) is an ester derived from glycerol and three fatty acids. Triglycerides are the main constituents of body fat in humans and other animals, as well as vegetable fat. They are also present in the blood to enable the bidirectional transference of adipose fat and blood glucose from the liver, and are a major component of human skin oils (Wikipedia). De novo biosynthesis of triglycerides is also known as the phosphatidic acid pathway, and it is mainly associated with the liver and adipose tissue. All membrane-localized enzymes are coloured dark green in the image. First, dihydroxyacetone phosphate (or glycerone phosphate) from glycolysis is used by the cytosolic enzyme glycerol-3-phosphate dehydrogenase [NAD(+)] to synthesize sn-glycerol 3-phosphate. Second, the mitochondrial outer membrane enzyme glycerol-3-phosphate acyltransferase esterifies an acyl-group to the sn-1 position of sn-glycerol 3-phosphate to form 1-acyl-sn-glycerol 3-phosphate (lysophosphatidic acid or LPA). The next three steps are localized to the endoplasmic reticulum membrane. The enzyme 1-acyl-sn-glycerol-3-phosphate acyltransferase converts LPA into phosphatidic acid (1,2-diacyl-sn-glycerol 3-phosphate) by esterifying an acyl-group to the sn-2 position of the glycerol backbone. Next, magnesium-dependent phosphatidate phosphatase catalyzes the conversion of phosphatidic acid into diacylglycerol. Last, the enzyme diacylglycerol O-acyltransferase synthesizes triacylglycerol from diacylglycerol and a fatty acyl-CoA.

Reactions
1. NADH + Dihydroxyacetone phosphate + Hydrogen Ion => NAD + Glycerol 3-phosphate; catalysed by Glycerol-3-phosphate dehydrogenase [NAD(+)], cytoplasmic (Gpd1l)
2. alpha-Linolenoyl-CoA + Glycerol 3-phosphate => Coenzyme A + LPA(18:3(9Z,12Z,15Z)/0:0); catalysed by Glycerol-3-phosphate acyltransferase 2, mitochondrial (Gpat2)
3. Transport: LPA(18:3(9Z,12Z,15Z)/0:0) [Mitochondrial Outer Membrane] => LPA(18:3(9Z,12Z,15Z)/0:0) [Endoplasmic Reticulum Membrane]
4. Gondoyl-CoA + LPA(18:3(9Z,12Z,15Z)/0:0) => Coenzyme A + PA(18:3(9Z,12Z,15Z)/20:1(11Z)); catalysed by 1-acylglycerol-3-phosphate O-acyltransferase 1
5. PA(18:3(9Z,12Z,15Z)/20:1(11Z)) + Water => DG(18:3(9Z,12Z,15Z)/20:1(11Z)/0:0) + Phosphate; catalysed by Lipin 2
6. Osbondoyl-CoA + DG(18:3(9Z,12Z,15Z)/20:1(11Z)/0:0) => Coenzyme A + TG(18:3(9Z,12Z,15Z)/20:1(11Z)/22:5(4Z,7Z,10Z,13Z,16Z)); catalysed by Diacylglycerol O-acyltransferase (Dgat1)

Linked pathways
Glycolysis via Dihydroxyacetone phosphate

Proteins
Glycerol-3-phosphate dehydrogenase [NAD(+)] (Gpd1l, D3ZAP9); Glycerol-3-phosphate acyltransferase 2, mitochondrial (Gpat2, D3ZI76); 1-acylglycerol-3-phosphate O-acyltransferase 1; Lipin 2; Diacylglycerol O-acyltransferase 1 (Dgat1, Q9ERM3)

Metabolites
Coenzyme A; DG(18:3(9Z,12Z,15Z)/20:1(11Z)/0:0); Dihydroxyacetone phosphate; Glycerol 3-phosphate; Gondoyl-CoA; Hydrogen Ion; LPA(18:3(9Z,12Z,15Z)/0:0); NAD; NADH; Osbondoyl-CoA; PA(18:3(9Z,12Z,15Z)/20:1(11Z)); Phosphate; TG(18:3(9Z,12Z,15Z)/20:1(11Z)/22:5(4Z,7Z,10Z,13Z,16Z)); Water; alpha-Linolenoyl-CoA

Pathway: De Novo Triacylglycerol Biosynthesis TG(18:3(9Z,12Z,15Z)/20:1(11Z)/22:5(4Z,7Z,10Z,13Z,16Z)) (SMP0091160, PW092180)